One subsystem of bin_002 (David-Lee86/min-com-choc), a genome-scale metabolic model of an organism or community that the file does not name: 13 reactions and 12 genes.

1. (S)-Malate:NADP+ oxidoreductase(oxaloacetate-decarboxylating)
   (S)-malate + NAD+ → pyruvate + CO2 + NADH  (cytosol)
   Genes: (bin_002_contig17_55816_57459_+) or (bin_002_contig17_43891_45051_+)

2. ATP:pyruvate,water phosphotransferase
   H2O + pyruvate + ATP ⇌ 2 H+ + phosphate + phosphoenolpyruvate + AMP  (cytosol)
   Genes: bin_002_contig21_85333_87729_-

3. 2-Phospho-D-glycerate hydro-lyase
   2-phospho-D-glycerate ⇌ phosphoenolpyruvate + H2O  (cytosol)
   Genes: (bin_002_contig12_178710_180038_+) or (bin_002_contig21_95733_97022_-)

4. ATP:oxaloacetate carboxy-lyase (transphosphorylating)
   oxaloacetate + ATP ⇌ CO2 + phosphoenolpyruvate + ADP  (cytosol)
   Genes: bin_002_contig14_77965_79626_+

5. (S)-malate:NAD+ oxidoreductase
   (S)-malate + NAD+ ⇌ oxaloacetate + NADH + H+  (cytosol)

6. 1,6-Diphosphofructose aldolase
   β-D-fructofuranose 1,6-bisphosphate ⇌ glycerone phosphate + D-glyceraldehyde 3-phosphate  (cytosol)
   Genes: bin_002_contig13_187062_187925_-

7. D-Glyceraldehyde-3-phosphate ketol-isomerase
   D-glyceraldehyde 3-phosphate ⇌ glycerone phosphate  (cytosol)
   Genes: bin_002_contig12_177870_178628_+

8. D-Glyceraldehyde-3-phosphate:NAD+ oxidoreductase(phosphorylating)
   D-glyceraldehyde 3-phosphate + phosphate + NAD+ ⇌ H+ + 3-phospho-D-glyceroyl phosphate + NADH  (cytosol)
   Genes: bin_002_contig12_175499_176521_+

9. ATP:3-phospho-D-glycerate 1-phosphotransferase
   3-phospho-D-glycerate + ATP ⇌ 3-phospho-D-glyceroyl phosphate + ADP  (cytosol)
   Genes: bin_002_contig12_176641_177843_+

10. D-fructose 1,6-diphosphatase
   β-D-fructofuranose 1,6-bisphosphate + H2O → β-D-fructofuranose 6-phosphate + phosphate  (cytosol)

11. beta-D-Glucose 6-phosphate ketol-isomerase
   α-D-glucose 6-phosphate ⇌ β-D-fructofuranose 6-phosphate  (cytosol)
   Genes: bin_002_contig24_226309_227661_+

12. phosphoglycerate mutase
   2-phospho-D-glycerate ⇌ 3-phospho-D-glycerate  (cytosol)
   Genes: bin_002_contig22_86109_86801_+

13. (S)-Malate:NADP+ oxidoreductase(oxaloacetate-decarboxylating)
   (S)-malate + NADP+ → pyruvate + CO2 + NADPH  (cytosol)

Subsystem: gluconeogenesis I